# Cardiolipin Biosynthesis CL(12:0/14:0/22:1(9Z)/24:0) (PW006351)

Organism: Saccharomyces cerevisiae S288C
Source: YMDB

## Reactions of these enzymes among the pathway's metabolites
1. PA(12:0/14:0) + Hydrogen Ion + Cytidine triphosphate => Pyrophosphate + CDP-DG(12:0/14:0); enzyme: Phosphatidate cytidylyltransferase (CDS1), Phosphatidate cytidylyltransferase, mitochondrial (TAM41)
2. CDP-DG(12:0/14:0) + Glycerol 3-phosphate => PGP(16:0/16:0) + Hydrogen Ion + Cytidine monophosphate; enzyme: CDP-diacylglycerol--glycerol-3-phosphate 3-phosphatidyltransferase (PGS1)
3. PGP(16:0/16:0) + water => phosphate + PG(16:0/16:0); enzyme: Phosphatidylglycerophosphatase GEP4, mitochondrial (GEP4)
4. PG(16:0/16:0) + CDP-DG(22:1(9Z)/24:0) => Cytidine monophosphate + Hydrogen Ion + CL(12:0/14:0/22:1(9Z)/24:0); enzyme: Cardiolipin synthase (CRD1)
5. CL(12:0/14:0/22:1(9Z)/24:0) => 1-MLCL(0:0/16:0/16:0/16:0); enzyme: Cld1p (N1P9W4)
6. 2-MLCL(16:0/16:0/16:0/0:0) => CL(12:0/14:0/22:1(9Z)/24:0); enzyme: Taz1p (N1NWI7)

## Proteins
Probable 1-acyl-sn-glycerol-3-phosphate acyltransferase (SLC1, YDL052C, P33333); Glycerol-3-phosphate O-acyltransferase 1 (GPT1, YBL011W, P32784); Glycerol-3-phosphate O-acyltransferase 2 (GPT2, YKR067W, P36148); Lysophospholipid acyltransferase (ALE1, YOR175C, Q08548); CDP-diacylglycerol--glycerol-3-phosphate 3-phosphatidyltransferase (PGS1, YCL004W, P25578); Phosphatidate cytidylyltransferase (CDS1, YBR029C, P38221); Cardiolipin synthase (CRD1, YDL142C, Q07560); Lipase 5 (TGL5, YOR081C, Q12043); Lipase 4 (TGL4, YKR089C, P36165); Phosphatidylglycerophosphatase GEP4, mitochondrial (GEP4, YHR100C, P38812); Taz1p (N1NWI7); Cld1p (N1P9W4); Mitochondrial distribution and morphology protein 35 (MDM35, YKL053C-A, O60200); Mitochondrial distribution and morphology protein 10 (MDM10, YAL010C, P18409); Maintenance of mitochondrial morphology protein 1 (MMM1, YLL006W, P41800); Mitochondrial distribution and morphology protein 34 (MDM34, YGL219C, P53083); Phosphatidate cytidylyltransferase, mitochondrial (TAM41, YGR046W, P53230); Protein UPS1, mitochondrial (UPS1, YLR193C, Q05776); Lysophosphatidic acid:oleoyl-CoA acyltransferase 1 (LOA1, YPR139C, Q06508); Mitochondrial distribution and morphology protein 12 (MDM12, YOL009C, Q92328)

## Metabolites
Coenzyme A; Glycerol 3-phosphate; Pyrophosphate; LPA(16:0/0:0); Cytidine triphosphate; Palmityl-CoA; Dihydroxyacetone phosphate; Cytidine monophosphate; NADPH; NADP; hexadec-2-enoyl-CoA; palmitoyl-CoA; hydron; water; phosphate; PA(16:0/16:1(9Z)); CL(12:0/14:0/22:1(9Z)/24:0); 1-MLCL(0:0/16:0/16:0/16:0); 2-MLCL(16:0/16:0/16:0/0:0); CDP-DG(12:0/14:0); CDP-DG(22:1(9Z)/24:0); PA(12:0/14:0); PGP(16:0/16:0); PG(16:0/16:0); Glycerone phosphate